Sulfur cycle - Oleispira antarctica
KEGG pathway oai01320
Organism: Oleispira antarctica (Prokaryotes > Bacteria > other Gammaproteobacteria > Oleispira)
Projected from a reference pathway through KEGG orthologs, so not all of it need apply to this organism.
Class: Pathway map

Sulfur is one of the six most common chemical elements CHNOPS that constitute living organisms. This map shows a biogeochemical cycle of sulfur compounds and how different microorganisms are responsible for chemical transformations under different environments including atmospheric, hydrospheric and lithospheric environments. Details of chemical reactions and responsible enzymes are shown in map00920 for Sulfur metabolism. Here chemical transformations are represented by KEGG modules, including sulfur reduction from elemental sulfur to hydrogen sulfide by sulfur-reducing bacteria and archaea, sulfide oxidation from hydrogen sulfide to elemental sulfur by sulfur-oxidizing phototrophs, sulfur oxidataion from thiosulfate to sulfate by sulfur-oxidizing chemotrophs, dissimilatory sulfate reduction by sulfate-reducing bacteria and archaea, and assimilatory sulfate reduction by both prokaryotes and eukaryotes excluding animals.

Assimilatory sulfate reduction, sulfate => H2S (module M00176, complete in this genome)
1) Sulfate => Adenylyl sulfate. ATP + Sulfate <=> Diphosphate + Adenylyl sulfate (R00529, EC 2.7.7.4). Catalysed by sulfate adenylyltransferase subunit 1: cysNC (OLEAN_C10910), cysN (OLEAN_C19540); sulfate adenylyltransferase subunit 2: cysD (OLEAN_C10920), cysD (OLEAN_C19550).
2) Adenylyl sulfate => 3'-Phosphoadenylyl sulfate. ATP + Adenylyl sulfate <=> ADP + 3'-Phosphoadenylyl sulfate (R00509, EC 2.7.1.25). Catalysed by adenylylsulfate kinase: cysC (OLEAN_C07450), cysC (OLEAN_C19570).
3) 3'-Phosphoadenylyl sulfate => Sulfite. Thioredoxin + 3'-Phosphoadenylyl sulfate <=> Thioredoxin disulfide + Sulfite + Adenosine 3',5'-bisphosphate (R02021, EC 1.8.4.8). Catalysed by phosphoadenosine phosphosulfate reductase: cysH (OLEAN_C20240).
4) Sulfite => Hydrogen sulfide. Hydrogen sulfide + 3 NADP+ + 3 H2O <=> Sulfite + 3 NADPH + 3 H+ (R00858, EC 1.8.1.2). Catalysed by sulfite reductase (NADPH) flavoprotein alpha-component: OLEAN_C27810; sulfite reductase (NADPH) hemoprotein beta-component: cysI (OLEAN_C20340).

Further reactions
* Hydrogen sulfide => L-Cysteine. O-Acetyl-L-serine + Hydrogen sulfide <=> L-Cysteine + Acetate (R00897, EC 2.5.1.47). Catalysed by cysteine synthase: cysK (OLEAN_C23390).

Modules complete in this genome
* Cysteine biosynthesis, serine => cysteine (M00021)
* Assimilatory sulfate reduction, sulfate => H2S (M00176)
